Triacylglycerol Degradation TG(18:1(11Z)/18:2(9Z,12Z)/18:3(9Z,12Z,15Z)) (SMP0012954, PW013817)

Organism: Arabidopsis thaliana
Category: Metabolite Pathway / Metabolic

Summary
In higher plants, the primary seed storage reserve is triacylglycerol rather than carbohydrates. Thus, triacylglycerol degradation is an important pathway from which plants obtain energy for growth. First, triacylglycerol lipase, an enzyme localized to the oil body (storage vacuole) membrane, catalyzes the conversion of a triglyceride into a 1,2-diglyceride. Second, the predicted enzyme diglyceride lipase (coloured orange in the image) is theorized to catalyze the conversion of a 1,2-diglyceride iinto a 2-acylglycerol. Third, a 2-acylglycerol is spontaneously converted into a 1-monoglyceride. Fourth, acylhydrolase catalyzes the conversion of a 1-monoglyceride into glycerol. Fifth, glycerol kinase catalyzes the conversion of glycerol into glycerol 3-phosphate. Sixth, glycerol-3-phosphate dehydrogenase (coloured dark green in the image), localized to the mitochondrial inner membrane, catalyzes the conversion of glycerol 3-phosphate into glycerone phosphate.

Reactions
1. Water + TG(18:1(11Z)/18:2(9Z,12Z)/18:3(9Z,12Z,15Z)) => DG(18:1(11Z)/18:2(9Z,12Z)/0:0) + Alpha-Linolenic acid + Hydrogen Ion; catalyst: triacylglycerol lipase (SDP1); EC 3.1.1.3
2. Water + DG(18:1(11Z)/18:2(9Z,12Z)/0:0) => Hydrogen Ion + MG(0:0/18:2(9Z,12Z)/0:0) + cis-Vaccenic acid; catalyst: diglyceride lipase (?); EC 3.1.1.34/3.1.1.79
3. MG(0:0/18:2(9Z,12Z)/0:0) => MG(18:2(9Z,12Z)/0:0/0:0); spontaneous
4. Water + MG(18:2(9Z,12Z)/0:0/0:0) => Glycerol + Linoleic acid + Hydrogen Ion; catalyst: acylhydrolase (DSEL); EC 3.1.1.23
5. Glycerol + Adenosine triphosphate <=> Adenosine diphosphate + Hydrogen Ion + Glycerol 3-phosphate; catalyst: glycerol kinase (NHO1); EC 2.7.1.30
6. Transport: Glycerol 3-phosphate [Cytosol] => Glycerol 3-phosphate [Mitochondrial Inner Membrane]; transporter: glycerol 3-phosphate transporter (?)
7. Glycerol 3-phosphate + an electron-transfer quinone => Glycerone phosphate + electron-transfer quinol; catalyst: glycerol-3-phosphate dehydrogenase (SDP6); EC 1.1.5.3

Linked pathways
diacylglycerol and triacylglycerol biosynthesis via TG(18:1(11Z)/18:2(9Z,12Z)/18:3(9Z,12Z,15Z))

Proteins
glycerol kinase (NHO1, Q9M8L4); acylhydrolase (DSEL, O49523); glycerol 3-phosphate transporter (?, Z0Z000); glycerol-3-phosphate dehydrogenase (SDP6, Q9SS48); diglyceride lipase (?, Z0Z000); triacylglycerol lipase (SDP1, Q9LZA6)

Metabolites
Adenosine diphosphate; Adenosine triphosphate; Alpha-Linolenic acid; DG(18:1(11Z)/18:2(9Z,12Z)/0:0); Glycerol; Glycerol 3-phosphate; Glycerone phosphate; Hydrogen Ion; Linoleic acid; MG(0:0/18:2(9Z,12Z)/0:0); MG(18:2(9Z,12Z)/0:0/0:0); TG(18:1(11Z)/18:2(9Z,12Z)/18:3(9Z,12Z,15Z)); Water; an electron-transfer quinone; cis-Vaccenic acid; electron-transfer quinol

References
PMID 22303259, PMID 21477884, PMID 14756771, PMID 12586344, PMID 11130712, PMID 27862469, PMID 11130713